One subsystem of AGORA2 Lactobacillus gasseri 224 1, a genome-scale metabolic model of Lactobacillus gasseri 224 1, version 2.01: 9 reactions and 2 genes.
Reactions are grouped by the subsystem they have in other AGORA2 strains.

- D-Erythrose 4-phosphate + H2O + Phosphoenolpyruvate -> 2-Dehydro-3-deoxy-D-arabino-heptonate 7-phosphate + phosphate in the cytoplasm. 3-deoxy-D-arabino-heptulosonate 7-phosphate synthetase (EC 4.1.2.15), no gene assigned.
- 2-Dehydro-3-deoxy-D-arabino-heptonate 7-phosphate -> 3-Dehydroquinate + phosphate in the cytoplasm. 3-dehydroquinate synthase (EC 4.2.3.4), no gene assigned.
- 3-Dehydroquinate -> 3-Dehydroshikimate + H2O in the cytoplasm. 3-dehydroquinate dehydratase, irreversible (EC 4.2.1.10), encoded by HMPREF9209_RS07235.
- 3-Dehydroshikimate + H+ + NADPH <-> NADP+ + Shikimate in the cytoplasm. shikimate dehydrogenase (EC 1.1.1.25), no gene assigned.
- ATP + Shikimate -> ADP + H+ + Shikimate 5-phosphate in the cytoplasm. shikimate kinase (EC 2.7.1.71), no gene assigned.
- Phosphoenolpyruvate + Shikimate 5-phosphate <-> 5-O-(1-Carboxyvinyl)-3-phosphoshikimate + phosphate in the cytoplasm. 3-phosphoshikimate 1-carboxyvinyltransferase (EC 2.5.1.19), no gene assigned.
- 5-O-(1-Carboxyvinyl)-3-phosphoshikimate -> chorismate + phosphate in the cytoplasm. chorismate synthase (EC 4.2.3.5), no gene assigned.
- L-Arogenate + Oxaloacetate <-> L-aspartate + Prephenate in the cytoplasm. L-arogenate:2-oxoglutarate aminotransferase (EC 2.6.1.57), encoded by 679196.3.911_21.peg.
- 2-Oxoglutarate + L-phenylalanine <-> L-glutamate + keto-phenylpyruvate in the cytoplasm. Phenylalanine Transaminase (EC 2.6.1.1, 2.6.1.42, 2.6.1.5, 2.6.1.57, 2.6.1.58, 2.6.1.9), encoded by 679196.3.911_21.peg.

Genes: HMPREF9209_RS07235, 679196.3.911_21.peg

Subsystem: Phenylalanine metabolism